One subsystem of Gut microbiome atlas model msp_1160, a genome-scale metabolic model of [Clostridiaceae] bacterium CIM:MAG 987 / [Clostridium] sp. CAG:533 (metagenomic species pangenome msp_1160): 4 reactions.
The model file names no subsystems; reactions are grouped by the subsystem or pathway that their identifiers have in BiGG, VMH, KEGG or MetaCyc, so a group may be only a fragment of its pathway.

1. L-Tyrosine:2-oxoglutarate aminotransferase, EC 2.6.1.1, 2.6.1.1, 2.6.1.9, 2.6.1.5, 2.6.1.57, 2.6.1.9
   2-Oxoglutarate + L-Tyrosine <=> L-Glutamate + p-hydroxyphenylpyruvate  (cytosol)

2. 4-Hydroxyphenylpyruvate:oxygen oxidoreductase, EC 1.13.11.27
   O2 + p-hydroxyphenylpyruvate => CO2 + Homogentisate  (cytosol)

3. rxn04673, EC 2.5.1.-
   1-4-Dihydroxy-2-naphthoate + Phytyl diphosphate => CO2 + PPi + H+ + Demethylphylloquinone  (cytosol)

4. 2-succinyl-5-enolpyruvyl-6-hydroxy-3-cyclohexene-1-carboxylate, EC 2.2.1.9
   2-Oxoglutarate + H+ + Isochorismate => CO2 + 2-Succinyl-5-enolpyruvyl-6-hydroxy-3-cyclohexene-1-carboxylate  (cytosol)

Subsystem: Ubiquinone and other terpenoid-quinone biosynthesis